437897.506 (emmamglass/ProbioticsAndWomensHealth): Galactose metabolism
Organism: Megamonas funiformis
25 reactions and 30 genes.
The model file names no subsystems; reactions are grouped by the subsystem or pathway that their identifiers have in BiGG, VMH, KEGG or MetaCyc, so a group may be only a fragment of its pathway.
Gene identifiers with a prefix, such as rum:CK1_15360, appear to be sequence matches in KEGG and can belong to other species.

- Galactosylglycerol + H2O <-> Glycerol + Galactose in the cytosol. Galactosylglycerol Galactohydrolase (EC 3.2.1.22), encoded by rum:CK1_15360 or mhg:MHY_28160 or mfun:GXM21_07200 or mfun:GXM21_03335.
- Manninotriose + H2O <-> Galactose + Melibiose in the cytosol. Manninotriose Galactohydrolase (EC 3.2.1.22), encoded by rum:CK1_15360 or mhg:MHY_28160 or mfun:GXM21_07200 or mfun:GXM21_03335.
- Melibiitol + H2O <-> Sorbitol + Galactose in the cytosol. Melibiitol Galactohydrolase (EC 3.2.1.22), encoded by rum:CK1_15360 or mhg:MHY_28160 or mfun:GXM21_07200 or mfun:GXM21_03335.
- Epimelibiose + H2O <-> D-Mannose + Galactose in the cytosol. Epimelibiose Galactohydrolase (EC 3.2.1.22), encoded by rum:CK1_15360 or mhg:MHY_28160 or mfun:GXM21_07200 or mfun:GXM21_03335.
- Galactinol + H2O <-> L-Inositol + Galactose in the cytosol. 3-O-Alpha-D-Galactosyl-1D-Myo-Inositol Galactohydrolase (EC 3.2.1.22), encoded by rum:CK1_15360 or mhg:MHY_28160 or mfun:GXM21_07200 or mfun:GXM21_03335.
- ATP + Galactose <-> ADP + H+ + D-Galactose 1-phosphate in the cytosol. ATP:D-galactose 1-phosphotransferase (EC 2.7.1.6), encoded by mhg:MHY_13770.
- D-Galactose 1-phosphate + UDP-glucose <-> UDP-galactose + Glucose-1-phosphate in the cytosol. UDPglucose:alpha-D-galactose-1-phosphate uridylyltransferase (EC 2.7.7.12), encoded by cac:CA_C2844 or mfun:GXM21_01120.
- UDP-glucose <-> UDP-galactose in the cytosol. 4-epimerase (EC 5.1.3.2), encoded by mhg:MHY_28220 or mtu:Rv0806c or rho:RHOM_12225.
- UDP-galactose <-> UDP-D-galacto-1,4-furanose in the cytosol. UDP-D-galactopyranose furanomutase (EC 5.4.99.9), encoded by abao:BEQ56_10755.
- Melibiose + H2O <-> alpha-D-Galactose + ALPHA-D-GLUCOSE in the cytosol. Melibiose Galactohydrolase (EC 3.2.1.22), encoded by rum:CK1_15360 or mhg:MHY_28160 or mfun:GXM21_07200 or mfun:GXM21_03335.
- Melitose + H2O <-> Sucrose + alpha-D-Galactose in the cytosol. R06070 (EC 3.2.1.-, 3.2.1.22), encoded by rum:CK1_15360 or mhg:MHY_28160 or mfun:GXM21_07200 or mfun:GXM21_03335.
- H2O + Sucrose <-> D-Fructose + ALPHA-D-GLUCOSE in the cytosol. Sucrose Alpha-Glucohydrolase (EC 3.2.1.10, 3.2.1.20, 3.2.1.26), encoded by cbe:Cbei_0735 or csr:Cspa_c56600 or mfun:GXM21_06000 or mfun:GXM21_06020 or mhg:MHY_03380 or lan:Lacal_0669.
- H2O + Stachyose <-> D-Fructose + Manninotriose in the cytosol. Stachyose Fructohydrolase (EC 3.2.1.26), encoded by csr:Cspa_c56600 or mfun:GXM21_06000 or mfun:GXM21_06020.
- H2O + Melitose <-> D-Fructose + Melibiose in the cytosol. Raffinose Fructohydrolase (EC 3.2.1.26), encoded by csr:Cspa_c56600 or mfun:GXM21_06000 or mfun:GXM21_06020.
- beta-Lactose + H2O <-> beta D-Galactose + ALPHA-D-GLUCOSE in the cytosol. Lactose galactohydrolase (EC 3.2.1.108), encoded by mhg:MHY_19880 or mhg:MHY_01570 or pmw:B2K_29645.
- Stachyose + H2O <-> Melitose + alpha-D-Galactose in the cytosol. R03634 (EC 3.2.1.22), encoded by rum:CK1_15360 or mhg:MHY_28160 or mfun:GXM21_07200 or mfun:GXM21_03335.
- CTP + D-Tagatose 6-phosphate <-> D-Tagatose 1,6-biphosphate + H+ + CDP in the cytosol. CTP:D-Tagatose 6-phosphate 1-phosphotransferase (EC 2.7.1.11), encoded by mhg:MHY_05730 or mfun:GXM21_02415.
- ITP + D-Tagatose 6-phosphate <-> IDP + H+ + D-Tagatose 1,6-biphosphate in the cytosol. ITP:D-Tagatose 6-phosphate 1-phosphotransferase (EC 2.7.1.11), encoded by mhg:MHY_05730 or mfun:GXM21_02415.
- UTP + D-Tagatose 6-phosphate <-> UDP + H+ + D-Tagatose 1,6-biphosphate in the cytosol. UTP:D-Tagatose 6-phosphate 1-phosphotransferase (EC 2.7.1.11), encoded by mhg:MHY_05730 or mfun:GXM21_02415.
- ATP + D-Tagatose 6-phosphate <-> ADP + H+ + D-Tagatose 1,6-biphosphate in the cytosol. ATP:D-tagatose-6-phosphate 1-phosphotransferase (EC 2.7.1.11, 2.7.1.144, 2.7.1.56), encoded by mhg:MHY_05730 or mfun:GXM21_02415.
- D-Tagatose 1,6-biphosphate <-> Glycerone-phosphate + Glyceraldehyde3-phosphate in the cytosol. D-Tagatose 1,6-Bisphosphate D-Glyceraldehyde-3-Phosphate-Lyase (Glycerone-Phosphate-Forming) (EC 4.1.2.40), encoded by mhg:MHY_19130.
- N-Acetyl-beta-D-galactosamine + Protein N-pros-phosphohistidine <-> N-Acetyl-D-galactosamine 6-phosphate + Protein histidine in the cytosol. Protein-N(pai)-phosphohistidine:N-Acetyl-D-galactosamine N(pai)-phosphotransferase (EC 2.7.1.69), encoded by mfun:GXM21_00330 or mhg:MHY_00250.
- N-Acetyl-D-galactosamine 6-phosphate + H2O <-> D-Galactosamine 6-phosphate + Acetate in the cytosol. N-Acetyl-D-galactosamine 6-phosphate amidohydrolase (EC 3.5.1.25), encoded by mhg:MHY_06660.
- D-Chondrosamine + Protein N-pros-phosphohistidine <-> D-Galactosamine 6-phosphate + Protein histidine in the cytosol. Protein-N(Pai)-Phosphohistidine:D-Galactosamine N(Pai)-Phosphotransferase (EC 2.7.1.69), encoded by mfun:GXM21_00330 or mhg:MHY_00250.
- beta-Lactose + Protein N-pros-phosphohistidine <-> Lactose-6-phosphate + Protein histidine in the cytosol. Protein-N(pai)-phosphohistidine:sugar N(pai)-phosphotransferase (EC 2.7.1.69), encoded by mfun:GXM21_00205 or laca:LAC1533_0055 or roc:HF520_11835 or str:Sterm_3457.

Genes: rum:CK1_15360, mhg:MHY_28160, mfun:GXM21_07200, mfun:GXM21_03335, cac:CA_C2844, mfun:GXM21_01120, mhg:MHY_19880, mhg:MHY_01570, pmw:B2K_29645, mhg:MHY_05730, mfun:GXM21_02415, mfun:GXM21_00330, mhg:MHY_00250, cbe:Cbei_0735, csr:Cspa_c56600, mfun:GXM21_06000, mfun:GXM21_06020, mhg:MHY_03380, lan:Lacal_0669, mfun:GXM21_00205, laca:LAC1533_0055, roc:HF520_11835, str:Sterm_3457, mhg:MHY_28220, mtu:Rv0806c, rho:RHOM_12225, abao:BEQ56_10755, mhg:MHY_19130, mhg:MHY_13770, mhg:MHY_06660